Pathway: 2-Oxocarboxylic acid metabolism - Streptomyces alboniger
KEGG pathway salw01210
Organism: Streptomyces alboniger (Prokaryotes > Bacteria > Actinomycetota > Streptomyces)
Genes are placed on KEGG's reference pathway by orthology. The organism may not use every step.
Class: Pathway map

## Valine/isoleucine biosynthesis, pyruvate => valine / 2-oxobutanoate => isoleucine (module M00019, complete in this genome)
Step 1: Pyruvate => (S)-2-Acetolactate. (S)-2-Acetolactate + CO2 <=> 2 Pyruvate (R00226, EC 2.2.1.6). Catalysed by acetolactate synthase I/II/III large subunit: CP975_02590, CP975_06670, CP975_12425, CP975_25310; acetolactate synthase I/III small subunit: ilvN (CP975_25315).
Step 2: (S)-2-Acetolactate <=> 3-Hydroxy-3-methyl-2-oxobutanoic acid (R05071, EC 1.1.1.86). Catalysed by ketol-acid reductoisomerase: ilvC (CP975_25320).
Step 3: 3-Hydroxy-3-methyl-2-oxobutanoic acid => (R)-2,3-Dihydroxy-3-methylbutanoate. (R)-2,3-Dihydroxy-3-methylbutanoate + NADP+ <=> 3-Hydroxy-3-methyl-2-oxobutanoic acid + NADPH + H+ (R04440, EC 1.1.1.86). Catalysed by ketol-acid reductoisomerase: ilvC.
* Alternative to steps 2-3: (S)-2-Acetolactate => (R)-2,3-Dihydroxy-3-methylbutanoate. (R)-2,3-Dihydroxy-3-methylbutanoate + NADP+ <=> (S)-2-Acetolactate + NADPH + H+ (R04439, EC 1.1.1.86). Catalysed by ketol-acid reductoisomerase: ilvC.
Step 4: (R)-2,3-Dihydroxy-3-methylbutanoate => 3-Methyl-2-oxobutanoic acid. (R)-2,3-Dihydroxy-3-methylbutanoate <=> 3-Methyl-2-oxobutanoic acid + H2O (R04441, EC 4.2.1.9). Catalysed by dihydroxy-acid dehydratase: CP975_19935.
Step 5: 3-Methyl-2-oxobutanoic acid <=> L-Valine. L-Valine + 2-Oxoglutarate <=> 3-Methyl-2-oxobutanoic acid + L-Glutamate (R01214, EC 2.6.1.42). Catalysed by branched-chain amino acid aminotransferase: CP975_05830, CP975_25405.
Step 6: New starting compound: 2-Oxobutanoate => (S)-2-Aceto-2-hydroxybutanoate. Pyruvate + 2-Oxobutanoate <=> (S)-2-Aceto-2-hydroxybutanoate + CO2 (R08648, EC 2.2.1.6). Catalysed by acetolactate synthase I/II/III large subunit: CP975_02590, CP975_06670, CP975_12425, CP975_25310; acetolactate synthase I/III small subunit: ilvN.
Step 7: (S)-2-Aceto-2-hydroxybutanoate <=> (R)-3-Hydroxy-3-methyl-2-oxopentanoate (R05069, EC 1.1.1.86). Catalysed by ketol-acid reductoisomerase: ilvC.
Step 8: (R)-3-Hydroxy-3-methyl-2-oxopentanoate => (R)-2,3-Dihydroxy-3-methylpentanoate. (R)-2,3-Dihydroxy-3-methylpentanoate + NADP+ <=> (R)-3-Hydroxy-3-methyl-2-oxopentanoate + NADPH + H+ (R05068, EC 1.1.1.86). Catalysed by ketol-acid reductoisomerase: ilvC.
Step 9: (R)-2,3-Dihydroxy-3-methylpentanoate => (S)-3-Methyl-2-oxopentanoic acid. (R)-2,3-Dihydroxy-3-methylpentanoate <=> (S)-3-Methyl-2-oxopentanoic acid + H2O (R05070, EC 4.2.1.9). Catalysed by dihydroxy-acid dehydratase: CP975_19935.
Step 10: (S)-3-Methyl-2-oxopentanoic acid <=> L-Isoleucine. L-Isoleucine + 2-Oxoglutarate <=> (S)-3-Methyl-2-oxopentanoic acid + L-Glutamate (R02199, EC 2.6.1.42). Catalysed by branched-chain amino acid aminotransferase: CP975_05830, CP975_25405.

## Citrate cycle, first carbon oxidation, oxaloacetate => 2-oxoglutarate (module M00010, complete in this genome)
Step 1: Oxaloacetate + Acetyl-CoA => Citrate. Citrate + CoA <=> Acetyl-CoA + H2O + Oxaloacetate (R00351, EC 2.3.3.1). Catalysed by citrate synthase: CP975_11000, CP975_12340, CP975_15360, CP975_26910, CP975_26915.
Step 2: Citrate => Isocitrate. Citrate <=> cis-Aconitate + H2O (R01325, EC 4.2.1.3). Catalysed by aconitate hydratase A / 2-methylisocitrate dehydratase: acnA (CP975_10995), acnA (CP975_27845). Then: Isocitrate <=> cis-Aconitate + H2O (R01900, EC 4.2.1.3). Catalysed by aconitate hydratase A / 2-methylisocitrate dehydratase: acnA. Alternatively: Citrate <=> Isocitrate (R01324, EC 4.2.1.3). Catalysed by aconitate hydratase A / 2-methylisocitrate dehydratase: acnA.
Step 3: Isocitrate => 2-Oxoglutarate. Isocitrate + NADP+ <=> Oxalosuccinate + NADPH + H+ (R01899, EC 1.1.1.42). Catalysed by isocitrate dehydrogenase: CP975_06055. Then: Oxalosuccinate <=> 2-Oxoglutarate + CO2 (R00268, EC 1.1.1.42). Catalysed by isocitrate dehydrogenase: CP975_06055. Alternatively: Isocitrate + NADP+ <=> 2-Oxoglutarate + CO2 + NADPH + H+ (R00267, EC 1.1.1.42). Catalysed by isocitrate dehydrogenase: CP975_06055.

## Ornithine biosynthesis, glutamate => ornithine (module M00028, complete in this genome)
Step 1: L-Glutamate => N-Acetyl-L-glutamate. Acetyl-CoA + L-Glutamate <=> CoA + N-Acetyl-L-glutamate (R00259, EC 2.3.1.1). Catalysed by amino-acid N-acetyltransferase: CP975_19805; glutamate N-acetyltransferase / amino-acid N-acetyltransferase: argJ (CP975_06020); N-acetylglutamate synthase: CP975_23270.
Step 2: N-Acetyl-L-glutamate => N-Acetyl-L-glutamate 5-phosphate. ATP + N-Acetyl-L-glutamate <=> ADP + N-Acetyl-L-glutamate 5-phosphate (R02649, EC 2.7.2.8). Catalysed by acetylglutamate kinase: argB (CP975_06015).
Step 3: N-Acetyl-L-glutamate 5-phosphate => N-Acetyl-L-glutamate 5-semialdehyde. N-Acetyl-L-glutamate 5-semialdehyde + Orthophosphate + NADP+ <=> N-Acetyl-L-glutamate 5-phosphate + NADPH + H+ (R03443, EC 1.2.1.38). Catalysed by N-acetyl-gamma-glutamyl-phosphate reductase: CP975_06025.
Step 4: N-Acetyl-L-glutamate 5-semialdehyde => N-Acetylornithine. N-Acetylornithine + 2-Oxoglutarate <=> N-Acetyl-L-glutamate 5-semialdehyde + L-Glutamate (R02283, EC 2.6.1.11). Catalysed by acetylornithine/N-succinyldiaminopimelate aminotransferase: CP975_06010.
Step 5: N-Acetylornithine => L-Ornithine. N-Acetylornithine + L-Glutamate <=> L-Ornithine + N-Acetyl-L-glutamate (R02282, EC 2.3.1.35). Catalysed by glutamate N-acetyltransferase / amino-acid N-acetyltransferase: argJ.

## Leucine biosynthesis, 2-oxoisovalerate => 2-oxoisocaproate (module M00432, complete in this genome)
Step 1: 3-Methyl-2-oxobutanoic acid + Acetyl-CoA => alpha-Isopropylmalate. alpha-Isopropylmalate + CoA <=> Acetyl-CoA + 3-Methyl-2-oxobutanoic acid + H2O (R01213, EC 2.3.3.13). Catalysed by 2-isopropylmalate synthase: leuA (CP975_11400), CP975_25450, CP975_33840.
Step 2: alpha-Isopropylmalate => (2R,3S)-3-Isopropylmalate. alpha-Isopropylmalate <=> 2-Isopropylmaleate + H2O (R03968, EC 4.2.1.33). Catalysed by 3-isopropylmalate/(R)-2-methylmalate dehydratase large subunit: leuC (CP975_25620); 3-isopropylmalate/(R)-2-methylmalate dehydratase small subunit: leuD (CP975_25625). Then: (2R,3S)-3-Isopropylmalate <=> 2-Isopropylmaleate + H2O (R04001, EC 4.2.1.33). Catalysed by 3-isopropylmalate/(R)-2-methylmalate dehydratase large subunit: leuC; 3-isopropylmalate/(R)-2-methylmalate dehydratase small subunit: leuD.
Step 3: (2R,3S)-3-Isopropylmalate => 4-Methyl-2-oxopentanoate. (2R,3S)-3-Isopropylmalate + NAD+ <=> (2S)-2-Isopropyl-3-oxosuccinate + NADH + H+ (R04426, EC 1.1.1.85). Catalysed by 3-isopropylmalate dehydrogenase: CP975_25400. Then: 4-Methyl-2-oxopentanoate + CO2 <=> (2S)-2-Isopropyl-3-oxosuccinate (R01652). Non-enzymatic.

## Ectoine biosynthesis, aspartate => ectoine (module M00033, complete in this genome)
Step 1: L-Aspartate => 4-Phospho-L-aspartate. ATP + L-Aspartate <=> ADP + 4-Phospho-L-aspartate (R00480, EC 2.7.2.4). Catalysed by aspartate kinase: CP975_18725.
Step 2: 4-Phospho-L-aspartate => L-Aspartate 4-semialdehyde. L-Aspartate 4-semialdehyde + Orthophosphate + NADP+ <=> 4-Phospho-L-aspartate + NADPH + H+ (R02291, EC 1.2.1.11). Catalysed by aspartate-semialdehyde dehydrogenase: CP975_12025, CP975_18730.
Step 3: L-Aspartate 4-semialdehyde => L-2,4-Diaminobutanoate. L-Glutamate + L-Aspartate 4-semialdehyde <=> 2-Oxoglutarate + L-2,4-Diaminobutanoate (R06977, EC 2.6.1.76). Catalysed by diaminobutyrate-2-oxoglutarate transaminase: ectB (CP975_07885), CP975_26730.
Step 4: L-2,4-Diaminobutanoate => N(gamma)-Acetyldiaminobutyrate. L-2,4-Diaminobutanoate + Acetyl-CoA <=> N(gamma)-Acetyldiaminobutyrate + CoA (R06978, EC 2.3.1.178). Catalysed by L-2,4-diaminobutyric acid acetyltransferase: ectA (CP975_00990), ectA (CP975_07880).
Step 5: N(gamma)-Acetyldiaminobutyrate => Ectoine. N(gamma)-Acetyldiaminobutyrate <=> H2O + Ectoine (R06979, EC 4.2.1.108). Catalysed by L-ectoine synthase: CP975_07890.

## Lysine biosynthesis, mediated by LysW, 2-aminoadipate => lysine (module M00031, partly present)
Step 1: L-2-Aminoadipate => LysW-gamma-L-alpha-aminoadipate. L-2-Aminoadipate + alpha-Aminoadipate carrier protein LysW + ATP <=> LysW-gamma-L-alpha-aminoadipate + ADP + Orthophosphate (R09775, EC 6.3.2.43). Catalysed by [lysine-biosynthesis-protein LysW]---L-2-aminoadipate ligase: CP975_34120.
Step 2: LysW-gamma-L-alpha-aminoadipate => LysW-gamma-L-alpha-aminoadipyl 6-phosphate. LysW-gamma-L-alpha-aminoadipate + ATP <=> LysW-gamma-L-alpha-aminoadipyl 6-phosphate + ADP (R09776, EC 2.7.2.17). Catalysed by [amino group carrier protein]-L-2-aminoadipate/L-glutamate 6-kinase: CP975_34090.
Step 3: LysW-gamma-L-alpha-aminoadipyl 6-phosphate => LysW-gamma-L-alpha-aminoadipate 6-semialdehyde. LysW-gamma-L-alpha-aminoadipyl 6-phosphate + NADPH + H+ <=> LysW-gamma-L-alpha-aminoadipate 6-semialdehyde + NADP+ + Orthophosphate (R09777, EC 1.2.1.103). Catalysed by [amino group carrier protein]-6-phospho-L-2-aminoadipate/5-phospho-L-glutamate reductase: argC (CP975_34095).
Step 4: LysW-gamma-L-alpha-aminoadipate 6-semialdehyde => LysW-gamma-L-lysine. Reaction R09778. No gene is listed for this step.
Step 5: LysW-gamma-L-lysine => L-Lysine. LysW-gamma-L-lysine + H2O <=> L-Lysine + alpha-Aminoadipate carrier protein LysW (R09779, EC 3.5.1.130). Catalysed by [amino group carrier protein]-lysine/ornithine hydrolase: CP975_34125.

## Ornithine biosynthesis, mediated by LysW, glutamate => ornithine (module M00763, partly present)
Step 1: L-Glutamate => LysW-L-glutamate. Reaction R10929. No gene is listed for this step.
Step 2: LysW-L-glutamate => LysW-L-glutamyl 5-phosphate. LysW-L-glutamate + ATP <=> LysW-L-glutamyl 5-phosphate + ADP (R10930, EC 2.7.2.19). Catalysed by [amino group carrier protein]-L-2-aminoadipate/L-glutamate 6-kinase: CP975_34090.
Step 3: LysW-L-glutamyl 5-phosphate => LysW-L-glutamate 5-semialdehyde. LysW-L-glutamyl 5-phosphate + NADPH + H+ <=> LysW-L-glutamate 5-semialdehyde + NADP+ + Orthophosphate (R10931, EC 1.2.1.106). Catalysed by [amino group carrier protein]-6-phospho-L-2-aminoadipate/5-phospho-L-glutamate reductase: argC.
Step 4: LysW-L-glutamate 5-semialdehyde => LysW-L-ornithine. Reaction R10932. No gene is listed for this step.
Step 5: LysW-L-ornithine => L-Ornithine. LysW-L-ornithine + H2O <=> L-Ornithine + alpha-Aminoadipate carrier protein LysW (R10933, EC 3.5.1.132). Catalysed by [amino group carrier protein]-lysine/ornithine hydrolase: CP975_34125.

## Isoleucine biosynthesis, pyruvate => 2-oxobutanoate (module M00535, partly present)
Step 1: Pyruvate => (R)-2-Methylmalate. Reaction R07399. No gene is listed for this step.
Step 2: (R)-2-Methylmalate => 2-Methylmaleate. (R)-2-Methylmalate <=> 2-Methylmaleate + H2O (R03896, EC 4.2.1.35). Catalysed by 3-isopropylmalate/(R)-2-methylmalate dehydratase large subunit: leuC; 3-isopropylmalate/(R)-2-methylmalate dehydratase small subunit: leuD.
Step 3: 2-Methylmaleate => D-erythro-3-Methylmalate. 2-Methylmaleate + H2O <=> D-erythro-3-Methylmalate (R03898, EC 4.2.1.35). Catalysed by 3-isopropylmalate/(R)-2-methylmalate dehydratase large subunit: leuC; 3-isopropylmalate/(R)-2-methylmalate dehydratase small subunit: leuD.
Step 4: D-erythro-3-Methylmalate => 2-Oxobutanoate. 2-Oxobutanoate + CO2 + NADH + H+ <=> D-erythro-3-Methylmalate + NAD+ (R00994, EC 1.1.1.85). Catalysed by 3-isopropylmalate dehydrogenase: CP975_25400.

## Further reactions
* 2-Oxoglutarate <=> L-Glutamate. L-Alanine + 2-Oxoglutarate <=> Pyruvate + L-Glutamate (R00258, EC 2.6.1.2). Catalysed by alanine-synthesizing transaminase: CP975_22330, CP975_29255.
* Links 2-Oxoglutarate + L-Phenylalanine and L-Glutamate + Phenylpyruvate. L-Phenylalanine + 2-Oxoglutarate <=> Phenylpyruvate + L-Glutamate (R00694, EC 2.6.1.1). Catalysed by aspartate aminotransferase: CP975_03140, CP975_20905.
* Links 2-Oxoglutarate + L-Tyrosine and L-Glutamate + 3-(4-Hydroxyphenyl)pyruvate. L-Tyrosine + 2-Oxoglutarate <=> 3-(4-Hydroxyphenyl)pyruvate + L-Glutamate (R00734, EC 2.6.1.1). Catalysed by aspartate aminotransferase: CP975_03140, CP975_20905.
* 2-Oxoglutarate => Succinyl-CoA. 2 Reduced ferredoxin + Succinyl-CoA + CO2 + 2 H+ <=> 2 Oxidized ferredoxin + 2-Oxoglutarate + CoA (R01197, EC 1.2.7.11, 1.2.7.3). Catalysed by 2-oxoglutarate/2-oxoacid ferredoxin oxidoreductase subunit alpha: CP975_20675; 2-oxoglutarate/2-oxoacid ferredoxin oxidoreductase subunit beta: CP975_20670.
* 2-Oxoglutarate => Succinyl-CoA. 2-Oxoglutarate + CoA + NAD+ <=> Succinyl-CoA + CO2 + NADH + H+ (R08549, EC 1.2.1.105). Catalysed by dihydrolipoyl dehydrogenase: lpdA (CP975_00730), lpdA (CP975_01530), lpdA (CP975_09595); multifunctional 2-oxoglutarate metabolism enzyme: CP975_24170.
* 2-Oxoadipate => Glutaryl-CoA. 2-Oxoadipate + CoA + NAD+ <=> Glutaryl-CoA + CO2 + NADH + H+ (R01933, EC 1.2.1.-). Catalysed by dihydrolipoyl dehydrogenase: lpdA.
* 2-Oxoadipate <=> L-2-Aminoadipate. L-2-Aminoadipate + 2-Oxoglutarate <=> 2-Oxoadipate + L-Glutamate (R01939, EC 2.6.1.39). Catalysed by 2-aminoadipate transaminase: CP975_20090.
* Pyruvate => Acetyl-CoA. Pyruvate + CoA + NAD+ <=> Acetyl-CoA + CO2 + NADH + H+ (R00209, EC 1.2.1.104). Catalysed by pyruvate dehydrogenase E1 component: aceE (CP975_09610), aceE (CP975_10640); dihydrolipoyl dehydrogenase: lpdA; pyruvate dehydrogenase E2 component (dihydrolipoyllysine-residue acetyltransferase): sucB (CP975_09600).
* Pyruvate => Acetyl-CoA. 2 Reduced ferredoxin + Acetyl-CoA + CO2 + 2 H+ <=> 2 Oxidized ferredoxin + Pyruvate + CoA (R01196, EC 1.2.7.11). Catalysed by 2-oxoglutarate/2-oxoacid ferredoxin oxidoreductase subunit alpha: CP975_20675; 2-oxoglutarate/2-oxoacid ferredoxin oxidoreductase subunit beta: CP975_20670.
* 3-Methyl-2-oxobutanoic acid => 2-Methylpropanoyl-CoA. 3-Methyl-2-oxobutanoic acid + CoA + NAD+ <=> 2-Methylpropanoyl-CoA + CO2 + NADH + H+ (R01210, EC 1.2.1.25). Catalysed by 2-oxoisovalerate dehydrogenase E1 component subunit alpha: pdhA (CP975_18020), pdhA (CP975_18085); 2-oxoisovalerate dehydrogenase E1 component subunit beta: CP975_18025, CP975_18090; dihydrolipoyl dehydrogenase: lpdA; 2-oxoisovalerate dehydrogenase E2 component (dihydrolipoyl transacylase): CP975_18030, CP975_18095.
* 2-Oxobutanoate <=> (S)-2-Aminobutanoate. (S)-2-Aminobutanoate + 2-Oxoglutarate <=> 2-Oxobutanoate + L-Glutamate (R10991, EC 2.6.1.42). Catalysed by branched-chain amino acid aminotransferase: CP975_05830, CP975_25405.
* (S)-3-Methyl-2-oxopentanoic acid => (S)-2-Methylbutanoyl-CoA. (S)-3-Methyl-2-oxopentanoic acid + CoA + NAD+ <=> (S)-2-Methylbutanoyl-CoA + CO2 + NADH + H+ (R03171, EC 1.2.1.25). Catalysed by 2-oxoisovalerate dehydrogenase E1 component subunit alpha: pdhA; 2-oxoisovalerate dehydrogenase E1 component subunit beta: CP975_18025, CP975_18090; dihydrolipoyl dehydrogenase: lpdA; 2-oxoisovalerate dehydrogenase E2 component (dihydrolipoyl transacylase): CP975_18030, CP975_18095.
* Oxaloacetate <=> L-Aspartate. L-Aspartate + 2-Oxoglutarate <=> Oxaloacetate + L-Glutamate (R00355, EC 2.6.1.1). Catalysed by aspartate aminotransferase: CP975_03140, CP975_20905.
* alpha-Isopropylmalate => (2R,3S)-3-Isopropylmalate. (2R,3S)-3-Isopropylmalate <=> alpha-Isopropylmalate (R10170, EC 4.2.1.33). Catalysed by 3-isopropylmalate/(R)-2-methylmalate dehydratase large subunit: leuC; 3-isopropylmalate/(R)-2-methylmalate dehydratase small subunit: leuD.
* (2R,3S)-3-Isopropylmalate => 4-Methyl-2-oxopentanoate. (2R,3S)-3-Isopropylmalate + NAD+ <=> 4-Methyl-2-oxopentanoate + CO2 + NADH + H+ (R10052, EC 1.1.1.85). Catalysed by 3-isopropylmalate dehydrogenase: CP975_25400.
* 4-Methyl-2-oxopentanoate <=> L-Leucine. L-Leucine + 2-Oxoglutarate <=> 4-Methyl-2-oxopentanoate + L-Glutamate (R01090, EC 2.6.1.42). Catalysed by branched-chain amino acid aminotransferase: CP975_05830, CP975_25405.
* 4-Methyl-2-oxopentanoate => 3-Methylbutanoyl-CoA. 4-Methyl-2-oxopentanoate + CoA + NAD+ <=> 3-Methylbutanoyl-CoA + CO2 + NADH + H+ (R01651, EC 1.2.1.25). Catalysed by 2-oxoisovalerate dehydrogenase E1 component subunit alpha: pdhA; 2-oxoisovalerate dehydrogenase E1 component subunit beta: CP975_18025, CP975_18090; dihydrolipoyl dehydrogenase: lpdA; 2-oxoisovalerate dehydrogenase E2 component (dihydrolipoyl transacylase): CP975_18030, CP975_18095.
* L-Alanine <=> Pyruvate. L-Alanine + Glyoxylate <=> Pyruvate + Glycine (R00369, EC 2.6.1.-). Catalysed by 2-aminoadipate transaminase: CP975_20090.
* 2-(2'-Methylthio)ethylmalic acid <=> 3-(2'-Methylthio)ethylmalic acid (R08620, EC 4.2.1.170). Catalysed by 3-isopropylmalate/(R)-2-methylmalate dehydratase large subunit: leuC.
* Links 2-Oxo-5-methylthiopentanoic acid and Homomethionine. 2-Oxo-5-methylthiopentanoic acid + L-Amino acid <=> Homomethionine + 2-Oxo acid (R08622, EC 2.6.1.-). Catalysed by branched-chain amino acid aminotransferase: CP975_05830, CP975_25405.
* 2-(3'-Methylthio)propylmalic acid <=> 3-(3'-Methylthio)propylmalic acid (R08624, EC 4.2.1.170). Catalysed by 3-isopropylmalate/(R)-2-methylmalate dehydratase large subunit: leuC.
* Links 2-Oxo-6-methylthiohexanoic acid and Dihomomethionine. 2-Oxo-6-methylthiohexanoic acid + L-Amino acid <=> Dihomomethionine + 2-Oxo acid (R08626, EC 2.6.1.-). Catalysed by branched-chain amino acid aminotransferase: CP975_05830, CP975_25405.
* 2-(4'-Methylthio)butylmalic acid <=> 3-(4'-Methylthio)butylmalic acid (R08628, EC 4.2.1.170). Catalysed by 3-isopropylmalate/(R)-2-methylmalate dehydratase large subunit: leuC.
* 2-(5'-Methylthio)pentylmalic acid <=> 3-(5'-Methylthio)pentylmalic acid (R08634, EC 4.2.1.170). Catalysed by 3-isopropylmalate/(R)-2-methylmalate dehydratase large subunit: leuC.
* 2-(6'-Methylthio)hexylmalic acid <=> 3-(6'-Methylthio)hexylmalic acid (R08641, EC 4.2.1.170). Catalysed by 3-isopropylmalate/(R)-2-methylmalate dehydratase large subunit: leuC.
* 2-(7'-Methylthio)heptylmalic acid <=> 3-(7'-Methylthio)heptylmalic acid (R08645, EC 4.2.1.170). Catalysed by 3-isopropylmalate/(R)-2-methylmalate dehydratase large subunit: leuC.

## Modules complete in this genome
* Valine/isoleucine biosynthesis, pyruvate => valine / 2-oxobutanoate => isoleucine (M00019)
* Ornithine biosynthesis, glutamate => ornithine (M00028)
* Ectoine biosynthesis, aspartate => ectoine (M00033)
* Citrate cycle, first carbon oxidation, oxaloacetate => 2-oxoglutarate (M00010)
* Citrate cycle, second carbon oxidation, 2-oxoglutarate => oxaloacetate (M00011)
* Leucine biosynthesis, 2-oxoisovalerate => 2-oxoisocaproate (M00432)
* Pyruvate oxidation, pyruvate => acetyl-CoA (M00307)
